Glycerophospholipid metabolism in Escherichia coli KTE207 (part 1 of 2)
Subsystem of AGORA2 Escherichia coli KTE207, a genome-scale metabolic model of Escherichia coli KTE207, version 2.01. It holds 205 reactions and 80 genes.

reaction | equation | compartment | EC | gene rule | PMID
2-Acyl-1-(1-alkenyl)-sn-glycero-3-phosphate hydrolase | 2-Acyl-1-(1-Alkenyl)-Sn-Glycero-3-Phosphate + H2O ⇌ 1-Alkenyl-2-acylglycerol + 2 H+ + phosphate | cytosol | - | WP_001350296.1 | -
CDPcholine:1-alkenyl-2-acylglycerol cholinephosphotransferase | 1-Alkenyl-2-acylglycerol + CDPcholine ⇌ Choline plasmalogen + CMP + H+ | cytosol | - | WP_001296197.1 | -
Acetyl-CoA:1-alkyl-sn-glycero-3-phosphate 2-O-acetyltransferase | 1-alkyl-sn-glycerol 3-phosphate(1-) + Acetyl-CoA + H+ ⇌ 2-Acetyl-1-alkyl-sn-glycero-3-phosphate + CoA | cytosol | - | WP_000989438.1 or A15O_RS11035 | -
14-methyl-hexa-decanoyl-ACP[acyl-carrier-protein] transferase | 14-methyl-hexa-decanoyl-ACP + CoA ⇌ acyl carrier protein + fa12coa,Anteiso-C17:0 CoA Anteisoheptadecanoyl-CoA | cytosol | 2.3.1.180 | A15O_RS09675 or WP_000191380.1 or A15O_RS14065 | -
2-methylbutanoyl-CoA[acyl-carrier-protein] transferase | 2-methylbutanoyl-CoA(4-) + acyl carrier protein ⇌ 2-methylbutanoyl-ACP,2-methylbutyryl-ACP + CoA | cytosol | 2.3.1.180 | A15O_RS09675 or A15O_RS14065 or WP_000191380.1 | -
12-methyl-tetra-decanoyl-ACP[acyl-carrier-protein] transferase | 12-methyl-tetra-decanoyl-ACP + CoA ⇌ acyl carrier protein + fa4coa,Anteiso-C15:0 CoA Anteisopentadecanoyl-CoA | cytosol | 2.3.1.180 | A15O_RS09675 or A15O_RS14065 or WP_000191380.1 | -
2-methylpropionyl-CoA[acyl-carrier-protein] transferase | acyl carrier protein + isobutyryl-CoA(4-) ⇌ 2-methylpropionyl-ACP,isobutyryl-ACP + CoA | cytosol | 2.3.1.180 | WP_000191380.1 or A15O_RS14065 or A15O_RS09675 | -
14-methyl-pentadecanoyl-ACP[acyl-carrier-protein] transferase | 14-methyl-pentadecanoyl-ACP + CoA ⇌ acyl carrier protein + fa6coa,Iso-C16:0 CoA Isohexadecanoyl-CoA | cytosol | 2.3.1.180 | A15O_RS09675 or A15O_RS14065 or WP_000191380.1 | -
15-methyl-hexa-decanoyl-ACP[acyl-carrier-protein] transferase | 15-methyl-hexa-decanoyl-ACP + CoA ⇌ acyl carrier protein + fa11coa, Iso-C17:0 CoA Isoheptadecanoyl-CoA | cytosol | 2.3.1.180 | WP_000191380.1 or A15O_RS14065 or A15O_RS09675 | -
13-methyl-tetra-decanoyl-ACP[acyl-carrier-protein] transferase | 13-methyl-tetra-decanoyl-ACP + CoA ⇌ acyl carrier protein + fa3coa,Iso-C15:0 CoA Isopentadecanoyl-CoA | cytosol | 2.3.1.180 | A15O_RS14065 or WP_000191380.1 or A15O_RS09675 | -
12-methyl-tridecanoyl-ACP[acyl-carrier-protein] transferase | 12-methyl-tridecanoyl-ACP + CoA ⇌ acyl carrier protein + fa1coa,Iso-C14:0 CoA Isotetradecanoyl-CoA | cytosol | 2.3.1.180 | WP_000191380.1 or A15O_RS14065 or A15O_RS09675 | -
3-methylbutanoyl-CoA[acyl-carrier-protein] transferase | acyl carrier protein + Isovaleryl-CoA ⇌ 3-methylbutanoyl-ACP,isovaleryl-ACP + CoA | cytosol | 2.3.1.180 | A15O_RS09675 or A15O_RS14065 or WP_000191380.1 | -
hexadecanoyl-ACP[acyl-carrier-protein] transferase | CoA + Palmitoyl-ACP (n-C16:0ACP) ⇌ acyl carrier protein + Palmitoyl-CoA (n-C16:0CoA) | cytosol | 2.3.1.180 | A15O_RS09675 or WP_000191380.1 or A15O_RS14065 | -
stearyl-ACP[acyl-carrier-protein] transferase | CoA + Octadecanoyl-ACP (n-C18:0ACP) ⇌ acyl carrier protein + Stearoyl-CoA (n-C18:0CoA) | cytosol | 2.3.1.180 | WP_000191380.1 or A15O_RS14065 or A15O_RS09675 | -
tetradecanoyl-ACP[acyl-carrier-protein] transferase | CoA + Myristoyl-ACP (n-C14:0ACP) ⇌ acyl carrier protein + Tetradecanoyl-CoA (n-C14:0CoA) | cytosol | 2.3.1.180 | A15O_RS09675 or WP_000191380.1 or A15O_RS14065 | -
myristoyl-1-acylglycerol-3-phosphate O-acyltransferase | 1-tetradecanoyl-sn-glycerol 3-phosphate + Tetradecanoyl-CoA (n-C14:0CoA) → CoA + 1,2-ditetradecanoyl-sn-glycerol 3-phosphate | cytosol | 2.3.1.51 | WP_000965712.1 or WP_001162829.1 or A15O_RS04205 | -
CDP-diacylglycerol synthetase (n-C14:0) | CTP + H+ + 1,2-ditetradecanoyl-sn-glycerol 3-phosphate → CDP-1,2-ditetradecanoylglycerol + Diphosphate | cytosol | 2.7.7.41 | A15O_RS18950 or WP_000922441.1 | -
CDP-Diacylglycerol pyrophostatase (n-C14:0) | CDP-1,2-ditetradecanoylglycerol + H2O → CMP + 2 H+ + 1,2-ditetradecanoyl-sn-glycerol 3-phosphate | cytosol | 3.6.1.26 | WP_001298413.1 or A15O_RS22780 | -
Phosphatidylglycerol synthase (n-C14:0) | CDP-1,2-ditetradecanoylglycerol + Glycerol 3-phosphate → CMP + H+ + Phosphatidylglycerophosphate (ditetradecanoyl, n-C14:0) | cytosol | 2.7.8.5 | WP_001160187.1 or A15O_RS10270 | -
phosphatidylglycerol phosphate phosphatase (n-C14:0) | H2O + Phosphatidylglycerophosphate (ditetradecanoyl, n-C14:0) → Phosphatidylglycerol (ditetradecanoyl, n-C14:0) + phosphate | cytosol | 3.1.3.27 | (A15O_RS17535 or WP_000154049.1) or (WP_001256550.1 or A15O_RS12915) | -
myristoyl-cardiolipin synthase | 2 Phosphatidylglycerol (ditetradecanoyl, n-C14:0) ⇌ cardiolipin (tetratetradecanoyl, n-C14:0) + Glycerol | cytosol | 2.7.8.- | A15O_RS13065 or A15O_RS15930 | -
palmitoyl-cardiolipin synthase | 2 Phosphatidylglycerol (dihexadecanoyl, n-C16:0) ⇌ cardiolipin (tetrahexadecanoyl, n-C16:0) + Glycerol | cytosol | 2.7.8.- | A15O_RS15930 or A15O_RS13065 | -
stearoyl-cardiolipin synthase | 2 Phosphatidylglycerol (dioctadecanoyl, n-C18:0) ⇌ cardiolipin (tetraoctadecanoyl, n-C18:0) + Glycerol | cytosol | 2.7.8.- | A15O_RS15930 or A15O_RS13065 | -
anteisopentadecanoyl-cardiolipin synthase | 2 Phosphatidylglycerol (12-methyl-tetradecanoyl, anteiso-C15) ⇌ cardiolipin (12-methyl-tetradecanoyl, anteiso-C15) + Glycerol | cytosol | 2.7.8.- | A15O_RS15930 or A15O_RS13065 | -
anteisoheptadecanoyl-cardiolipin synthase | 2 Phosphatidylglycerol (14-methyl-hexadecanoyl, anteiso-C17) ⇌ cardiolipin (14-methyl-hexadecanoyl, anteiso-C17) + Glycerol | cytosol | 2.7.8.- | A15O_RS13065 or A15O_RS15930 | -
isotetradecanoyl-cardiolipin synthase | 2 Phosphatidylglycerol (12-methyltridecanoyl, iso-C14) ⇌ cardiolipin (12-methyl-tridecanoyl, iso-C14) + Glycerol | cytosol | 2.7.8.- | A15O_RS13065 or A15O_RS15930 | -
isopentadecanoyl-cardiolipin synthase | 2 Phosphatidylglycerol (13-methyltetradecanoyl, iso-C15) ⇌ cardiolipin (13-methyl-tetradecanoyl, iso-C15) + Glycerol | cytosol | 2.7.8.- | A15O_RS15930 or A15O_RS13065 | -
isohexadecanoyl-cardiolipin synthase | 2 Phosphatidylglycerol (14-methylpentadecanoyl, iso-C16) ⇌ cardiolipin (14-methyl-pentadecanoyl, iso-C16) + Glycerol | cytosol | 2.7.8.- | A15O_RS15930 or A15O_RS13065 | -
isoheptadecanoyl-cardiolipin synthase | 2 Phosphatidylglycerol (15-methyl-hexadecanoyl, iso-C17) ⇌ cardiolipin (15-methyl-hexadecanoyl, iso-C17) + Glycerol | cytosol | 2.7.8.- | A15O_RS15930 or A15O_RS13065 | -
Glycerol dehydrogenase | Glycerol + NAD+ → glycerone + H+ + NADH | cytosol | 1.1.1.6 | (A15O_RS20240 or WP_000357813.1 or A15O_RS22620 or A15O_RS16795 or WP_000374004.1) or (A15O_RS22620 or A15O_RS16795 or WP_000374004.1 or WP_000357813.1 or A15O_RS20240) | -
Glycerol Kinase | ATP + Glycerol → ADP + Glycerol 3-phosphate + H+ | cytosol | 2.7.1.30 | A15O_RS22740 or WP_000136804.1 | -
glycerol-3-phosphate acyltransferase (C12:0) | Dodecanoyl-ACP (n-C12:0ACP) + Glycerol 3-phosphate → 1-acyl-sn-glycerol 3-phosphate(2-) + acyl carrier protein | cytosol | 2.3.1.15 | (WP_001272796.1 or A15O_RS22115) or (A15O_RS03970 and A15O_RS14075) | -
1-tetradecanoyl-sn-glycerol 3-phosphate O-acyltransferase (n-C12:0) | 1-acyl-sn-glycerol 3-phosphate(2-) + Dodecanoyl-ACP (n-C12:0ACP) → acyl carrier protein + 1,2-didodecanoyl-sn-glycerol 3-phosphate | cytosol | 2.3.1.51 | WP_001162829.1 or WP_000965712.1 or A15O_RS04205 | -
CDP-diacylglycerol synthetase (n-C12:0) | CTP + H+ + 1,2-didodecanoyl-sn-glycerol 3-phosphate → CDP-1,2-didodecanoylglycerol + Diphosphate | cytosol | 2.7.7.41 | WP_000922441.1 or A15O_RS18950 | -
CDP-Diacylglycerol pyrophostatase (n-C12:0) | CDP-1,2-didodecanoylglycerol + H2O → CMP + 2 H+ + 1,2-didodecanoyl-sn-glycerol 3-phosphate | cytosol | 3.6.1.26 | WP_001298413.1 or A15O_RS22780 | -
Phosphatidylglycerol synthase (n-C12:0) | CDP-1,2-didodecanoylglycerol + Glycerol 3-phosphate → CMP + H+ + Phosphatidylglycerophosphate (didodecanoyl, n-C12:0) | cytosol | 2.7.8.5 | WP_001160187.1 or A15O_RS10270 | -
phosphatidylglycerol phosphate phosphatase (n-C14:0) | H2O + Phosphatidylglycerophosphate (didodecanoyl, n-C12:0) → Phosphatidylglycerol (didodecanoyl, n-C12:0) + phosphate | cytosol | 3.1.3.27 | (A15O_RS17535 or WP_000154049.1) or (A15O_RS12915 or WP_001256550.1) | -
Phosphatidylserine syntase (n-C12:0) | CDP-1,2-didodecanoylglycerol + L-serine → CMP + H+ + phosphatidylserine (didodecanoyl, n-C12:0) | cytosol | 2.7.8.8 | A15O_RS06880 | -
Phosphatidylserine decarboxylase (n-C12:0) | H+ + phosphatidylserine (didodecanoyl, n-C12:0) → CO2 + phosphatidylethanolamine (didodecanoyl, n-C12:0) | cytosol | 4.1.1.65 | A15O_RS21010 or WP_000934942.1 | -
Lysophospholipase L1 (2-acylglycerophosphotidate, n-C12:0) | 1-acyl-sn-glycerol 3-phosphate(2-) + H2O → laurate + Glycerol 3-phosphate + H+ | cytosol | 3.1.1.5 | WP_000487668.1 or A15O_RS00225 | -
glycerol-3-phosphate acyltransferase (C14:0) | Glycerol 3-phosphate + Myristoyl-ACP (n-C14:0ACP) → 1-tetradecanoyl-sn-glycerol 3-phosphate + acyl carrier protein | cytosol | 2.3.1.15 | (WP_001272796.1 or A15O_RS22115) or (A15O_RS03970 and A15O_RS14075) | -
1-tetradecanoyl-sn-glycerol 3-phosphate O-acyltransferase (n-C14:0) | 1-tetradecanoyl-sn-glycerol 3-phosphate + Myristoyl-ACP (n-C14:0ACP) → acyl carrier protein + 1,2-ditetradecanoyl-sn-glycerol 3-phosphate | cytosol | 2.3.1.51 | A15O_RS04205 or WP_000965712.1 or WP_001162829.1 | -
Lysophospholipase L1 (2-acylglycerophosphotidate, n-C14:0) | 1-tetradecanoyl-sn-glycerol 3-phosphate + H2O → Glycerol 3-phosphate + H+ + tetradecanoate (n-C14:0) | cytosol | 3.1.1.5 | A15O_RS00225 or WP_000487668.1 | -
glycerol-3-phosphate acyltransferase (C14:1) | Glycerol 3-phosphate + cis-tetradec-7-enoyl-[acyl-carrier protein] (n-C14:1) → 1-tetradec-7-enoyl-sn-glycerol 3-phosphate + acyl carrier protein | cytosol | 2.3.1.15 | (A15O_RS22115 or WP_001272796.1) or (A15O_RS03970 and A15O_RS14075) | -
1-tetradec-7-enoyl-sn-glycerol 3-phosphate O-acyltransferase (n-C14:1) | 1-tetradec-7-enoyl-sn-glycerol 3-phosphate + cis-tetradec-7-enoyl-[acyl-carrier protein] (n-C14:1) → acyl carrier protein + 1,2-ditetradec-7-enoyl-sn-glycerol 3-phosphate | cytosol | 2.3.1.51 | WP_000965712.1 or WP_001162829.1 or A15O_RS04205 | -
CDP-diacylglycerol synthetase (n-C14:1) | CTP + H+ + 1,2-ditetradec-7-enoyl-sn-glycerol 3-phosphate → CDP-1,2-ditetradec-7-enoylglycerol + Diphosphate | cytosol | 2.7.7.41 | A15O_RS18950 or WP_000922441.1 | -
CDP-Diacylglycerol pyrophostatase (n-C14:1) | CDP-1,2-ditetradec-7-enoylglycerol + H2O → CMP + 2 H+ + 1,2-ditetradec-7-enoyl-sn-glycerol 3-phosphate | cytosol | 3.6.1.26 | WP_001298413.1 or A15O_RS22780 | -
Phosphatidylglycerol synthase (n-C14:1) | CDP-1,2-ditetradec-7-enoylglycerol + Glycerol 3-phosphate → CMP + H+ + Phosphatidylglycerophosphate (ditetradec-7-enoyl, n-C14:1) | cytosol | 2.7.8.5 | WP_001160187.1 or A15O_RS10270 | -
phosphatidylglycerol phosphate phosphatase (n-C14:1) | H2O + Phosphatidylglycerophosphate (ditetradec-7-enoyl, n-C14:1) → Phosphatidylglycerol (ditetradec-7-enoyl, n-C14:1) + phosphate | cytosol | 3.1.3.27 | (A15O_RS17535 or WP_000154049.1) or (A15O_RS12915 or WP_001256550.1) | -
Phosphatidylserine syntase (n-C14:1) | CDP-1,2-ditetradec-7-enoylglycerol + L-serine → CMP + H+ + phosphatidylserine (ditetradec-7-enoyl, n-C14:1) | cytosol | 2.7.8.8 | A15O_RS06880 | -
Phosphatidylserine decarboxylase (n-C14:1) | H+ + phosphatidylserine (ditetradec-7-enoyl, n-C14:1) → CO2 + phosphatidylethanolamine (ditetradec-7-enoyl, n-C14:1) | cytosol | 4.1.1.65 | A15O_RS21010 or WP_000934942.1 | -
Lysophospholipase L1 (2-acylglycerophosphotidate, n-C14:1) | 1-tetradec-7-enoyl-sn-glycerol 3-phosphate + H2O → Glycerol 3-phosphate + H+ + tetradecenoate (n-C14:1) | cytosol | 3.1.1.5 | A15O_RS00225 or WP_000487668.1 | -
glycerol-3-phosphate acyltransferase (C16:0) | Glycerol 3-phosphate + Palmitoyl-ACP (n-C16:0ACP) → 1-hexadecanoyl-sn-glycerol 3-phosphate + acyl carrier protein | cytosol | 2.3.1.15 | (A15O_RS22115 or WP_001272796.1) or (A15O_RS03970 and A15O_RS14075) | -
palmitoyl-1-acylglycerol-3-phosphate O-acyltransferase | 1-hexadecanoyl-sn-glycerol 3-phosphate + Palmitoyl-CoA (n-C16:0CoA) → CoA + 1,2-dihexadecanoyl-sn-glycerol 3-phosphate | cytosol | 2.3.1.51 | WP_000965712.1 or WP_001162829.1 or A15O_RS04205 | -
CDP-diacylglycerol synthetase (n-C16:0) | CTP + H+ + 1,2-dihexadecanoyl-sn-glycerol 3-phosphate → CDP-1,2-dihexadecanoylglycerol + Diphosphate | cytosol | 2.7.7.41 | WP_000922441.1 or A15O_RS18950 | -
CDP-Diacylglycerol pyrophostatase (n-C16:0) | CDP-1,2-dihexadecanoylglycerol + H2O → CMP + 2 H+ + 1,2-dihexadecanoyl-sn-glycerol 3-phosphate | cytosol | 3.6.1.26 | WP_001298413.1 or A15O_RS22780 | -
Phosphatidylglycerol synthase (n-C16:0) | CDP-1,2-dihexadecanoylglycerol + Glycerol 3-phosphate → CMP + H+ + Phosphatidylglycerophosphate (dihexadecanoyl, n-C16:0) | cytosol | 2.7.8.5 | A15O_RS10270 or WP_001160187.1 | -
phosphatidylglycerol phosphate phosphatase (n-C16:0) | H2O + Phosphatidylglycerophosphate (dihexadecanoyl, n-C16:0) → Phosphatidylglycerol (dihexadecanoyl, n-C16:0) + phosphate | cytosol | 3.1.3.27 | (WP_000154049.1 or A15O_RS17535) or (A15O_RS12915 or WP_001256550.1) | -
Phosphatidylserine syntase (n-C16:0) | CDP-1,2-dihexadecanoylglycerol + L-serine → CMP + H+ + phosphatidylserine (dihexadecanoyl, n-C16:0) | cytosol | 2.7.8.8 | A15O_RS06880 | -
Phosphatidylserine decarboxylase (n-C16:0) | H+ + phosphatidylserine (dihexadecanoyl, n-C16:0) → CO2 + phosphatidylethanolamine (dihexadecanoyl, n-C16:0) | cytosol | 4.1.1.65 | WP_000934942.1 or A15O_RS21010 | -
1-hexadecanoyl-sn-glycerol 3-phosphate O-acyltransferase (n-C16:0) | 1-hexadecanoyl-sn-glycerol 3-phosphate + Palmitoyl-ACP (n-C16:0ACP) → acyl carrier protein + 1,2-dihexadecanoyl-sn-glycerol 3-phosphate | cytosol | 2.3.1.51 | A15O_RS04205 or WP_000965712.1 or WP_001162829.1 | -
Lysophospholipase L1 (2-acylglycerophosphotidate, n-C16:0) | 1-hexadecanoyl-sn-glycerol 3-phosphate + H2O → Glycerol 3-phosphate + H+ + Hexadecanoate (n-C16:0) | cytosol | 3.1.1.5 | WP_000487668.1 or A15O_RS00225 | -
glycerol-3-phosphate acyltransferase (C16:1) | Glycerol 3-phosphate + cis-hexadec-9-enoyl-[acyl-carrier protein] (n-C16:1) → 1-hexadec-9-enoyl-sn-glycerol 3-phosphate + acyl carrier protein | cytosol | 2.3.1.15 | (WP_001272796.1 or A15O_RS22115) or (A15O_RS03970 and A15O_RS14075) | -
1-hexadec-7-enoyl-sn-glycerol 3-phosphate O-acyltransferase (n-C16:1) | 1-hexadec-9-enoyl-sn-glycerol 3-phosphate + cis-hexadec-9-enoyl-[acyl-carrier protein] (n-C16:1) → acyl carrier protein + 1,2-dihexadec-9-enoyl-sn-glycerol 3-phosphate | cytosol | 2.3.1.51 | A15O_RS04205 or WP_001162829.1 or WP_000965712.1 | -
CDP-diacylglycerol synthetase (n-C16:1) | CTP + H+ + 1,2-dihexadec-9-enoyl-sn-glycerol 3-phosphate → CDP-1,2-dihexadec-9-enoylglycerol + Diphosphate | cytosol | 2.7.7.41 | A15O_RS18950 or WP_000922441.1 | -
CDP-Diacylglycerol pyrophostatase (n-C16:1) | CDP-1,2-dihexadec-9-enoylglycerol + H2O → CMP + 2 H+ + 1,2-dihexadec-9-enoyl-sn-glycerol 3-phosphate | cytosol | 3.6.1.26 | A15O_RS22780 or WP_001298413.1 | -
Phosphatidylglycerol synthase (n-C16:1) | CDP-1,2-dihexadec-9-enoylglycerol + Glycerol 3-phosphate → CMP + H+ + Phosphatidylglycerophosphate (dihexadec-9-enoyl, n-C16:1) | cytosol | 2.7.8.5 | A15O_RS10270 or WP_001160187.1 | -
phosphatidylglycerol phosphate phosphatase (n-C16:1) | H2O + Phosphatidylglycerophosphate (dihexadec-9-enoyl, n-C16:1) → Phosphatidylglycerol (dihexadec-9-enoyl, n-C16:1) + phosphate | cytosol | 3.1.3.27 | (WP_000154049.1 or A15O_RS17535) or (A15O_RS12915 or WP_001256550.1) | -
Phosphatidylserine syntase (n-C16:1) | CDP-1,2-dihexadec-9-enoylglycerol + L-serine → CMP + H+ + phosphatidylserine (dihexadec-9-enoyl, n-C16:1) | cytosol | 2.7.8.8 | A15O_RS06880 | -
Phosphatidylserine decarboxylase (n-C16:1) | H+ + phosphatidylserine (dihexadec-9-enoyl, n-C16:1) → CO2 + phosphatidylethanolamine (dihexadec-9enoyl, n-C16:1) | cytosol | 4.1.1.65 | WP_000934942.1 or A15O_RS21010 | -
Lysophospholipase L1 (2-acylglycerophosphotidate, n-C16:1) | 1-hexadec-9-enoyl-sn-glycerol 3-phosphate + H2O → Glycerol 3-phosphate + H+ + Hexadecenoate (n-C16:1) | cytosol | 3.1.1.5 | WP_000487668.1 or A15O_RS00225 | -
glycerol-3-phosphate acyltransferase (C18:0) | Glycerol 3-phosphate + Octadecanoyl-ACP (n-C18:0ACP) → 1-octadecanoyl-sn-glycerol 3-phosphate + acyl carrier protein | cytosol | 2.3.1.15 | (WP_001272796.1 or A15O_RS22115) or (A15O_RS14075 and A15O_RS03970) | -
stearoyl-1-acylglycerol-3-phosphate O-acyltransferase | 1-octadecanoyl-sn-glycerol 3-phosphate + Stearoyl-CoA (n-C18:0CoA) → CoA + 1,2-dioctadecanoyl-sn-glycerol 3-phosphate | cytosol | 2.3.1.51 | WP_000965712.1 or WP_001162829.1 or A15O_RS04205 | -
CDP-diacylglycerol synthetase (n-C18:0) | CTP + H+ + 1,2-dioctadecanoyl-sn-glycerol 3-phosphate → CDP-1,2-dioctadecanoylglycerol + Diphosphate | cytosol | 2.7.7.41 | WP_000922441.1 or A15O_RS18950 | -
CDP-Diacylglycerol pyrophostatase (n-C18:0) | CDP-1,2-dioctadecanoylglycerol + H2O → CMP + 2 H+ + 1,2-dioctadecanoyl-sn-glycerol 3-phosphate | cytosol | 3.6.1.26 | A15O_RS22780 or WP_001298413.1 | -
Phosphatidylglycerol synthase (n-C18:0) | CDP-1,2-dioctadecanoylglycerol + Glycerol 3-phosphate → CMP + H+ + Phosphatidylglycerophosphate (dioctadecanoyl, n-C18:0) | cytosol | 2.7.8.5 | A15O_RS10270 or WP_001160187.1 | -
phosphatidylglycerol phosphate phosphatase (n-C18:0) | H2O + Phosphatidylglycerophosphate (dioctadecanoyl, n-C18:0) → Phosphatidylglycerol (dioctadecanoyl, n-C18:0) + phosphate | cytosol | 3.1.3.27 | (A15O_RS17535 or WP_000154049.1) or (WP_001256550.1 or A15O_RS12915) | -
Phosphatidylserine syntase (n-C18:0) | CDP-1,2-dioctadecanoylglycerol + L-serine → CMP + H+ + phosphatidylserine (dioctadecanoyl, n-C18:0) | cytosol | 2.7.8.8 | A15O_RS06880 | -
Phosphatidylserine decarboxylase (n-C18:0) | H+ + phosphatidylserine (dioctadecanoyl, n-C18:0) → CO2 + phosphatidylethanolamine (dioctadecanoyl, n-C18:0) | cytosol | 4.1.1.65 | WP_000934942.1 or A15O_RS21010 | -
1-octadecanoyl-sn-glycerol 3-phosphate O-acyltransferase (n-C18:0) | 1-octadecanoyl-sn-glycerol 3-phosphate + Octadecanoyl-ACP (n-C18:0ACP) → acyl carrier protein + 1,2-dioctadecanoyl-sn-glycerol 3-phosphate | cytosol | 2.3.1.51 | A15O_RS04205 or WP_000965712.1 or WP_001162829.1 | -
Lysophospholipase L1 (2-acylglycerophosphotidate, n-C18:0) | 1-octadecanoyl-sn-glycerol 3-phosphate + H2O → Glycerol 3-phosphate + H+ + octadecanoate (n-C18:0) | cytosol | 3.1.1.5 | WP_000487668.1 or A15O_RS00225 | -
glycerol-3-phosphate acyltransferase (C18:1) | Glycerol 3-phosphate + cis-octadec-11-enoyl-[acyl-carrier protein] (n-C18:1) → 1-octadec-11-enoyl-sn-glycerol 3-phosphate + acyl carrier protein | cytosol | 2.3.1.15 | (WP_001272796.1 or A15O_RS22115) or (A15O_RS14075 and A15O_RS03970) | -
1-octadec-7-enoyl-sn-glycerol 3-phosphate O-acyltransferase (n-C18:1) | 1-octadec-11-enoyl-sn-glycerol 3-phosphate + cis-octadec-11-enoyl-[acyl-carrier protein] (n-C18:1) → acyl carrier protein + 1,2-dioctadec-11-enoyl-sn-glycerol 3-phosphate | cytosol | 2.3.1.51 | A15O_RS04205 or WP_001162829.1 or WP_000965712.1 | -
CDP-diacylglycerol synthetase (n-C18:1) | CTP + H+ + 1,2-dioctadec-11-enoyl-sn-glycerol 3-phosphate → CDP-1,2-dioctadec-11-enoylglycerol + Diphosphate | cytosol | 2.7.7.41 | WP_000922441.1 or A15O_RS18950 | -
CDP-Diacylglycerol pyrophostatase (n-C18:1) | CDP-1,2-dioctadec-11-enoylglycerol + H2O → CMP + 2 H+ + 1,2-dioctadec-11-enoyl-sn-glycerol 3-phosphate | cytosol | 3.6.1.26 | A15O_RS22780 or WP_001298413.1 | -
Phosphatidylglycerol synthase (n-C18:1) | CDP-1,2-dioctadec-11-enoylglycerol + Glycerol 3-phosphate → CMP + H+ + Phosphatidylglycerophosphate (dioctadec-11-enoyl, n-C18:1) | cytosol | 2.7.8.5 | WP_001160187.1 or A15O_RS10270 | -
phosphatidylglycerol phosphate phosphatase (n-C18:1) | H2O + Phosphatidylglycerophosphate (dioctadec-11-enoyl, n-C18:1) → Phosphatidylglycerol (dioctadec-11-enoyl, n-C18:1) + phosphate | cytosol | 3.1.3.27 | (WP_000154049.1 or A15O_RS17535) or (WP_001256550.1 or A15O_RS12915) | -
Phosphatidylserine syntase (n-C18:1) | CDP-1,2-dioctadec-11-enoylglycerol + L-serine → CMP + H+ + phosphatidylserine (dioctadec-11-enoyl, n-C18:1) | cytosol | 2.7.8.8 | A15O_RS06880 | -
Phosphatidylserine decarboxylase (n-C18:1) | H+ + phosphatidylserine (dioctadec-11-enoyl, n-C18:1) → CO2 + phosphatidylethanolamine (dioctadec-11-enoyl, n-C18:1) | cytosol | 4.1.1.65 | A15O_RS21010 or WP_000934942.1 | -
Lysophospholipase L1 (2-acylglycerophosphotidate, n-C18:1) | 1-octadec-11-enoyl-sn-glycerol 3-phosphate + H2O → Glycerol 3-phosphate + H+ + octadecenoate (n-C18:1) | cytosol | 3.1.1.5 | A15O_RS00225 or WP_000487668.1 | -
anteisopentadecanoyl-glycerol-3-phosphate O-acyltransferase | fa4coa,Anteiso-C15:0 CoA Anteisopentadecanoyl-CoA + Glycerol 3-phosphate + H+ → 1-anteisopentadecanoyl-sn-glycerol 3-phosphate (12-methyl-tetradecanoyl, anteiso-C15) + CoA | cytosol | 2.3.1.15 | (WP_001272796.1 or A15O_RS22115) or (A15O_RS14075 and A15O_RS03970) | -
anteisopentadecanoyl-1-acylglycerol-3-phosphate O-acyltransferase | 1-anteisopentadecanoyl-sn-glycerol 3-phosphate (12-methyl-tetradecanoyl, anteiso-C15) + fa4coa,Anteiso-C15:0 CoA Anteisopentadecanoyl-CoA → CoA + H+ + 1,2-dianteisopentadecanoyl-sn-glycerol 3-phosphate (12-methyl-tetradecanoyl, anteiso-C15) | cytosol | 2.3.1.51 | WP_000965712.1 or WP_001162829.1 or A15O_RS04205 | -
anteisopentadecanoyl-phosphatidate cytidylyltransferase | CTP + H+ + 1,2-dianteisopentadecanoyl-sn-glycerol 3-phosphate (12-methyl-tetradecanoyl, anteiso-C15) → CDP-1,2-dianteisopentadecanoylglycerol (12-methyl-tetradecanoyl, anteiso-C15) + Diphosphate | cytosol | 2.7.7.41 | WP_000922441.1 or A15O_RS18950 | -
anteisopentadecanoyl-CDPdiacylglycerolsn-glycerol-3-phosphate 3-phosphatidyltransferase | CDP-1,2-dianteisopentadecanoylglycerol (12-methyl-tetradecanoyl, anteiso-C15) + Glycerol 3-phosphate → CMP + H+ + Phosphatidylglycerophosphate (12-methyl-tetradecanoyl, anteiso-C15) | cytosol | 2.7.8.5 | WP_001160187.1 or A15O_RS10270 | -
anteisopentadecanoyl-Phosphatidylglycerophosphate phosphohydrolase | H2O + Phosphatidylglycerophosphate (12-methyl-tetradecanoyl, anteiso-C15) → Phosphatidylglycerol (12-methyl-tetradecanoyl, anteiso-C15) + phosphate | cytosol | 3.1.3.27 | (A15O_RS17535 or WP_000154049.1) or (A15O_RS12915 or WP_001256550.1) | -
anteisopentadecanoyl-CDPdiacylglycerol-serine O-phosphatidyltransferase | CDP-1,2-dianteisopentadecanoylglycerol (12-methyl-tetradecanoyl, anteiso-C15) + L-serine → CMP + H+ + Phosphatidylserine (12-methyl-tetradecanoyl, anteiso-C15) | cytosol | 2.7.8.8 | A15O_RS06880 | -
anteisopentadecanoyl-phosphatidylserine decarboxylase | H+ + Phosphatidylserine (12-methyl-tetradecanoyl, anteiso-C15) → CO2 + Phosphatidylethanolamine (12-methyl-tetradecanoyl, anteiso-C15) | cytosol | 4.1.1.65 | WP_000934942.1 or A15O_RS21010 | -
anteisoheptadecanoyl-glycerol-3-phosphate O-acyltransferase | fa12coa,Anteiso-C17:0 CoA Anteisoheptadecanoyl-CoA + Glycerol 3-phosphate → 1-anteisoheptadecanoyl-sn-glycerol 3-phosphate (14-methyl-hexadecanoyl, anteiso-C17) + CoA | cytosol | 2.3.1.15 | (A15O_RS22115 or WP_001272796.1) or (A15O_RS03970 and A15O_RS14075) | -
anteisoheptadecanoyl-1-acylglycerol-3-phosphate O-acyltransferase | 1-anteisoheptadecanoyl-sn-glycerol 3-phosphate (14-methyl-hexadecanoyl, anteiso-C17) + fa12coa,Anteiso-C17:0 CoA Anteisoheptadecanoyl-CoA → CoA + 1,2-dianteisoheptadecanoyl-sn-glycerol 3-phosphate (14-methyl-hexadecanoyl, anteiso-C17) | cytosol | 2.3.1.51 | WP_001162829.1 or WP_000965712.1 or A15O_RS04205 | -
anteisoheptadecanoyl-phosphatidate cytidylyltransferase | CTP + H+ + 1,2-dianteisoheptadecanoyl-sn-glycerol 3-phosphate (14-methyl-hexadecanoyl, anteiso-C17) → CDP-1,2-dianteisoheptadecanoylglycerol (14-methyl-hexadecanoyl, anteiso-C17) + Diphosphate | cytosol | 2.7.7.41 | WP_000922441.1 or A15O_RS18950 | -
anteisoheptadecanoyl-CDPdiacylglycerolsn-glycerol-3-phosphate 3-phosphatidyltransferase | CDP-1,2-dianteisoheptadecanoylglycerol (14-methyl-hexadecanoyl, anteiso-C17) + Glycerol 3-phosphate → CMP + H+ + Phosphatidylglycerophosphate (14-methyl-hexadecanoyl, anteiso-C17) | cytosol | 2.7.8.5 | WP_001160187.1 or A15O_RS10270 | -
anteisoheptadecanoyl-Phosphatidylglycerophosphate phosphohydrolase | H2O + Phosphatidylglycerophosphate (14-methyl-hexadecanoyl, anteiso-C17) → Phosphatidylglycerol (14-methyl-hexadecanoyl, anteiso-C17) + phosphate | cytosol | 3.1.3.27 | (WP_000154049.1 or A15O_RS17535) or (WP_001256550.1 or A15O_RS12915) | -
anteisoheptadecanoyl-CDPdiacylglycerol-serine O-phosphatidyltransferase | CDP-1,2-dianteisoheptadecanoylglycerol (14-methyl-hexadecanoyl, anteiso-C17) + L-serine → CMP + H+ + Phosphatidylserine (14-methyl-hexadecanoyl, anteiso-C17) | cytosol | 2.7.8.8 | A15O_RS06880 | -